# Styrene degradation - Rhodothermus marinus SG0.5JP17-172
KEGG pathway rmg00643
Organism: Rhodothermus marinus SG0.5JP17-172 (Prokaryotes > Bacteria > Rhodothermota > Rhodothermus)
Projected from a reference pathway through KEGG orthologs, so not all of it need apply to this organism.
Class: Metabolism > Xenobiotics biodegradation and metabolism

[Reactions]
* Acrylamide => Acrylic acid. Acrylic acid + Ammonia <=> Acrylamide + H2O (R05551, EC 3.5.1.4). Catalysed by amidase: Rhom172_0669.
* 3-Vinylcatechol => 2-Hydroxy-6-oxoocta-2,4,7-trienoate. 3-Vinylcatechol + Oxygen <=> 2-Hydroxy-6-oxoocta-2,4,7-trienoate (R05404, EC 1.13.11.2). Catalysed by catechol 2,3-dioxygenase: Rhom172_2382.
* 2-Phenylacetamide => Phenylacetic acid. 2-Phenylacetamide + H2O <=> Phenylacetic acid + Ammonia (R02540, EC 3.5.1.4). Catalysed by amidase: Rhom172_0669.
